One subsystem of C3M06 (sirno/niche_expansion_data), a genome-scale metabolic model of an organism or community that the file does not name: 138 reactions and 115 genes.
The model file names no subsystems; reactions are grouped by the subsystem or pathway that their identifiers have in BiGG, VMH, KEGG or MetaCyc, so a group may be only a fragment of its pathway.

- H2O + 2-Hydroxyhepta-2-4-dienedioate -> 2,4-Dihydroxyhept-2-enedioate in the cytosol. 2hh24dd hydratase, encoded by SEED_fig_6666666_289278_peg_3919.
- 2,4-Dihydroxyhept-2-enedioate -> Pyruvate + Succinic semialdehyde in the cytosol. 2,4-dihydroxyhept-2-ene-1,7-dioic acid aldolase (EC 4.1.2.52), encoded by SEED_fig_6666666_289278_peg_3920.
- 2-Dehydro-3-deoxy-D-galactonate 6-phosphate <-> Glyceraldehyde 3-phosphate + Pyruvate in the cytosol. 2-dehydro-3-deoxy-6-phosphogalactonate aldolase (EC 4.1.2.55), encoded by SEED_fig_6666666_289278_peg_3987.
- D-Tagatose 1,6-biphosphate <-> Dihydroxyacetone phosphate + Glyceraldehyde 3-phosphate in the cytosol. Tagatose-bisphosphate aldolase (EC 4.1.2.40), no gene assigned.
- Glycerol 3-phosphate + NADP+ <-> Dihydroxyacetone phosphate + H+ + NADPH in the cytosol. Glycerol-3-phosphate dehydrogenase (NADP) (EC 1.1.1.94), encoded by SEED_fig_6666666_289278_peg_1847.
- L-Rhamnulose 1-phosphate <-> Dihydroxyacetone phosphate + L-Lactaldehyde in the cytosol. Rhamnulose-1-phosphate aldolase (EC 4.1.2.19), encoded by SEED_fig_6666666_289278_peg_4430.
- H2O + L-Lactaldehyde + NAD+ -> 2 H+ + L-Lactate + NADH in the cytosol. Lactaldehyde dehydrogenase (EC 1.2.1.22), encoded by SEED_fig_6666666_289278_peg_2050 or SEED_fig_6666666_289278_peg_2287 or SEED_fig_6666666_289278_peg_3326 or SEED_fig_6666666_289278_peg_4697.
- 3-hydroxycinnamic acid + H+ + NADH + O2 -> 2,3-dihydroxicinnamic acid + H2O + NAD+ in the cytosol. 3-hydroxycinnamate hydroxylase (EC 1.14.13.127), encoded by SEED_fig_6666666_289278_peg_4466.
- 2,3-dihydroxicinnamic acid + O2 -> H+ + 2-hydroxy-6-ketononatrienedioate in the cytosol. 2,3-dihydroxycinnamate 1,2-dioxygenase (EC 1.13.11.16), no gene assigned.
- H2O + 2-hydroxy-6-ketononatrienedioate -> Fumarate + H+ + 2-Oxopent-4-enoate in the cytosol. 2-hydroxy-6-ketononotrienedioate hydrolase (EC 3.7.1.14), encoded by SEED_fig_6666666_289278_peg_2876 or SEED_fig_6666666_289278_peg_507.
- H2O + 2-Oxopent-4-enoate -> 4-Hydroxy-2-oxopentanoate in the cytosol. 2-oxopent-4-enoate hydratase (EC 4.2.1.80), encoded by SEED_fig_6666666_289278_peg_56.
- 4-Hydroxy-2-oxopentanoate -> Acetaldehyde + Pyruvate in the cytosol. 4-hydroxy-2-oxopentanoate aldolase (EC 4.1.3.39), no gene assigned.
- Acetaldehyde + H2O + NAD+ -> Acetate + 2 H+ + NADH in the cytosol. Aldehyde dehydrogenase (acetaldehyde, NAD) (EC 1.2.1.5), encoded by SEED_fig_6666666_289278_peg_2050 or SEED_fig_6666666_289278_peg_3326 or SEED_fig_6666666_289278_peg_3613 or SEED_fig_6666666_289278_peg_4697 or SEED_fig_6666666_289278_peg_484 or SEED_fig_6666666_289278_peg_823.
- Acetaldehyde + H2O + NADP+ -> Acetate + 2 H+ + NADPH in the cytosol. Aldehyde dehydrogenase (acetaldehyde, NADP) (EC 1.2.1.5), encoded by SEED_fig_6666666_289278_peg_2050 or SEED_fig_6666666_289278_peg_3326.
- 3-(3-hydroxy-phenyl)propionate + H+ + NADH + O2 -> 3-(2,3-Dihydroxyphenyl)propanoate + H2O + NAD+ in the cytosol. 3-(3-hydroxy-phenyl)propionate hydroxylase (EC 1.14.13.127), encoded by SEED_fig_6666666_289278_peg_4466.
- 3-(2,3-Dihydroxyphenyl)propanoate + O2 -> H+ + 2-Hydroxy-6-oxonona-2,4-diene-1,9-dioate in the cytosol. 2,3-dihydroxypheylpropionate 1,2-dioxygenase (EC 1.13.11.16), no gene assigned.
- H2O + 2-Hydroxy-6-oxonona-2,4-diene-1,9-dioate -> H+ + 2-Oxopent-4-enoate + Succinate in the cytosol. 2-hydroxy-6-ketonona-2,4-dienedioic acid hydrolase (EC 3.7.1.14), encoded by SEED_fig_6666666_289278_peg_2876 or SEED_fig_6666666_289278_peg_507.
- Succinyl-CoA + 3-Methylbutanoic acid <-> Succinate + Isovaleryl-CoA in the cytosol. 3-oxoacid CoA-transferase (Succinyl-CoA: 3-methylbutanoate), no gene assigned.
- 4-Methyl-2-oxopentanoate + CoA + Ferredoxin (oxidized form 4:2) <-> CO2 + H+ + Isovaleryl-CoA + Ferredoxin (reduced form 4:2) in the cytosol. 4-methyl-2-oxopentaoate dehydrogenase (ferredoxin), no gene assigned.
- (S)-3-Methyl-2-oxopentanoate + CoA + Ferredoxin (oxidized form 4:2) <-> CO2 + H+ + 2-Methylbutanoyl-CoA + Ferredoxin (reduced form 4:2) in the cytosol. 3-methyl-2-oxopentanoate dehydrogenase (ferredoxin), no gene assigned.
- Propanoyl-CoA + Succinate -> Propionate (n-C3:0) + Succinyl-CoA in the cytosol. Propanoyl-CoA: succinate CoA-transferase (EC 2.8.3.1), encoded by SEED_fig_6666666_289278_peg_2180.
- ATP + CoA + Propionate (n-C3:0) -> ADP + Phosphate + Propanoyl-CoA in the cytosol. Acetate-CoA ligase (ADP-forming) (EC 6.2.1.13), encoded by SEED_fig_6666666_289278_peg_1970 or SEED_fig_6666666_289278_peg_3311.
- Phosphate + Propanoyl-CoA -> CoA + Propanoyl phosphate in the cytosol. Phosphate acetyltransferase (EC 2.3.1.8), no gene assigned.
- ADP + Propanoyl phosphate <-> ATP + Propionate (n-C3:0) in the cytosol. Propionate kinase (EC 2.7.2.15), encoded by SEED_fig_6666666_289278_peg_3668.
- Succinyl-CoA -> (S)-Methylmalonyl-CoA in the cytosol. Methylmalonyl-CoA mutase, encoded by SEED_fig_6666666_289278_peg_812.
- (R)-Methylmalonyl-CoA <-> (S)-Methylmalonyl-CoA in the cytosol. Methylmalonyl-CoA epimerase (EC 5.1.99.1), encoded by SEED_fig_6666666_289278_peg_1202 or SEED_fig_6666666_289278_peg_1539.
- Succinyl-CoA -> (R)-Methylmalonyl-CoA in the cytosol. Methylmalonyl-CoA mutase (EC 5.4.99.2), encoded by SEED_fig_6666666_289278_peg_1036 or SEED_fig_6666666_289278_peg_812.
- D-Ribulose 5-phosphate <-> D-Arabinose 5-phosphate in the cytosol. Arabinose-5-phosphate isomerase (EC 5.3.1.13), encoded by SEED_fig_6666666_289278_peg_348.
- 1,4-alpha-D-glucan -> Maltohexaose in the cytosol. Alpha-amylase, encoded by SEED_fig_6666666_289278_peg_446.
- Maltose + Maltohexaose -> D-Glucose + Maltoheptaose in the cytosol. Amylomaltase (maltohexaose) (EC 2.4.1.25), encoded by SEED_fig_6666666_289278_peg_1698.
- H2O + Maltoheptaose -> D-Glucose + Maltohexaose in the cytosol. Maltodextrin glucosidase (maltoheptaose) (EC 3.2.1.20), encoded by SEED_fig_6666666_289278_peg_156.
- H2O + Maltohexaose -> D-Glucose + Maltopentaose in the cytosol. Maltodextrin glucosidase (maltohexaose) (EC 3.2.1.20), encoded by SEED_fig_6666666_289278_peg_156.
- Maltose + Maltopentaose -> D-Glucose + Maltohexaose in the cytosol. Amylomaltase (maltopentaose) (EC 2.4.1.25), encoded by SEED_fig_6666666_289278_peg_1698.
- Maltohexaose + Phosphate <-> D-Glucose 1-phosphate + Maltopentaose in the cytosol. Maltodextrin phosphorylase (maltohexaose) (EC 2.4.1.1), encoded by SEED_fig_6666666_289278_peg_1703.
- Maltopentaose + Phosphate <-> D-Glucose 1-phosphate + Maltotetraose in the cytosol. Maltodextrin phosphorylase (maltopentaose) (EC 2.4.1.1), encoded by SEED_fig_6666666_289278_peg_1703.
- Maltoheptaose + Phosphate <-> D-Glucose 1-phosphate + Maltohexaose in the cytosol. Maltodextrin phosphorylase (maltoheptaose) (EC 2.4.1.1), encoded by SEED_fig_6666666_289278_peg_1703.
- D-Glucose 1-phosphate <-> D-Glucose 6-phosphate in the cytosol. Phosphoglucomutase (EC 5.4.2.5), encoded by SEED_fig_6666666_289278_peg_1316 or SEED_fig_6666666_289278_peg_1633.
- Maltohexaose -> Maltotetraosyltrehalose in the cytosol. Maltooligosyltrehalose synthase (maltohexaose), no gene assigned.
- H2O + Maltotetraosyltrehalose -> Maltotetraose + Trehalose in the cytosol. Maltooligosyltrehalose trehalohydrolase (maltotetraosyltrehalose), encoded by SEED_fig_6666666_289278_peg_2275.
- Maltose + Maltotetraose -> D-Glucose + Maltopentaose in the cytosol. Amylomaltase (maltotetraose) (EC 2.4.1.25), encoded by SEED_fig_6666666_289278_peg_1698.
- H2O + Maltopentaose -> D-Glucose + Maltotetraose in the cytosol. Maltodextrin glucosidase (maltopentaose) (EC 3.2.1.74), encoded by SEED_fig_6666666_289278_peg_156.
- H2O + Maltotetraose -> D-Glucose + Maltotriose in the cytosol. Maltodextrin glucosidase (maltotetraose), encoded by SEED_fig_6666666_289278_peg_156.
- Maltose + Maltotriose -> D-Glucose + Maltotetraose in the cytosol. Amylomaltase (maltotriose) (EC 2.4.1.25), encoded by SEED_fig_6666666_289278_peg_1698.
- Maltotetraose -> Maltosyltrehalose in the cytosol. Maltooligosyltrehalose synthase (maltotetraose), no gene assigned.
- H2O + Maltosyltrehalose -> Maltose + Trehalose in the cytosol. Maltooligosyltrehalose trehalohydrolase (maltosyltrehalose), encoded by SEED_fig_6666666_289278_peg_2275.
- Trehalose <-> Maltose in the cytosol. Maltose trehalose isomerase (EC 5.4.99.16), encoded by SEED_fig_6666666_289278_peg_1754.
- H2O + Maltotriose -> D-Glucose + Maltose in the cytosol. Maltodextrin glucosidase (maltotriose) (EC 3.2.1.20), encoded by SEED_fig_6666666_289278_peg_156.
- Maltopentaose -> Maltotriosyltrehalose in the cytosol. Maltooligosyltrehalose synthase (maltopentaose), no gene assigned.
- H2O + Maltotriosyltrehalose -> Maltotriose + Trehalose in the cytosol. Maltooligosyltrehalose trehalohydrolase (maltotriosyltrehalose), encoded by SEED_fig_6666666_289278_peg_2275.
- Maltoheptaose -> Maltopentaosyltrehalose in the cytosol. Maltooligosyltrehalose synthase (maltoheptaose), no gene assigned.
- H2O + Maltopentaosyltrehalose -> Maltopentaose + Trehalose in the cytosol. Maltooligosyltrehalose trehalohydrolase (maltopentaosyltrehalose), encoded by SEED_fig_6666666_289278_peg_2275.
- Arbutin 6-phosphate + H2O -> D-Glucose 6-phosphate + Hydroquinone in the cytosol. Arbutin 6-phosphate glucohydrolase (EC 3.2.1.86), no gene assigned.
- N-acetylmuramate 6-phosphate + H2O -> N-Acetyl-D-glucosamine 6-phosphate + D-Lactate in the cytosol. N-acetylmuramate 6-phosphate hydrolase (EC 4.2.1.126), no gene assigned.
- N-Acetyl-D-glucosamine 6-phosphate + H2O -> Acetate + D-Glucosamine 6-phosphate in the cytosol. N-acetylglucosamine-6-phosphate deacetylase (EC 3.5.1.25), encoded by SEED_fig_6666666_289278_peg_4366.
- N-Acetyl-D-mannosamine 6-phosphate <-> N-Acetyl-D-glucosamine 6-phosphate in the cytosol. N-acetylmannosamine 6-phosphate epimerase (EC 5.1.3.9), no gene assigned.
- Adenosine + H2O -> Adenine + D-Ribose in the cytosol. Adenosine hydrolase (EC 3.2.2.8), encoded by SEED_fig_6666666_289278_peg_4314.
- ATP + D-Ribose -> ADP + H+ + Alpha-D-Ribose 5-phosphate in the cytosol. Ribokinase (EC 2.7.1.15), encoded by SEED_fig_6666666_289278_peg_534.
- Alpha-D-Ribose 1-phosphate <-> Alpha-D-Ribose 5-phosphate in the cytosol. Phosphopentomutase (EC 5.4.2, 5.4.2.2, 5.4.2.7), encoded by SEED_fig_6666666_289278_peg_1697 or SEED_fig_6666666_289278_peg_2376.
- D-Glyceraldehyde + H+ + NADH <-> Glycerol + NAD+ in the cytosol. Alcohol dehydrogenase (glycerol) (EC 1.1.1.72), encoded by SEED_fig_6666666_289278_peg_2287 or SEED_fig_6666666_289278_peg_3990.
- ATP + Glycerol -> ADP + Glycerol 3-phosphate + H+ in the cytosol. Glycerol kinase (EC 2.7.1.30), encoded by SEED_fig_6666666_289278_peg_2251 or SEED_fig_6666666_289278_peg_3974 or SEED_fig_6666666_289278_peg_4717.
- NAD+ + Butanol <-> Butanal + H+ + NADH in the cytosol. Alcohol dehydrogenase (butanol) (EC 1.1.1, 1.1.1.-), encoded by SEED_fig_6666666_289278_peg_3990.
- Butanal + H2O + NAD+ -> Butyrate (n-C4:0) + 2 H+ + NADH in the cytosol. Aldehyde dehydrogenase (butanal, NAD), encoded by SEED_fig_6666666_289278_peg_4697.
- Acetyl-CoA + Butyrate (n-C4:0) -> Acetate + Butanoyl-CoA in the cytosol. Acetyl-CoA:butyrate-CoA transferase (EC 2.8.3.8), encoded by SEED_fig_6666666_289278_peg_1051 or SEED_fig_6666666_289278_peg_1052 or (SEED_fig_6666666_289278_peg_1051 and SEED_fig_6666666_289278_peg_1052).
- H2O + NAD+ + Phenylacetaldehyde <-> 2 H+ + NADH + Phenylacetic acid in the cytosol. Aldehyde dehydrogenase (phenylacetaldehyde, NAD) (EC 1.2.1.5), encoded by SEED_fig_6666666_289278_peg_3326.
- ATP + CoA + Phenylacetic acid -> AMP + Phenylacetyl-CoA + Diphosphate in the cytosol. Phenylacetate-CoA ligase (EC 6.2.1.30), encoded by SEED_fig_6666666_289278_peg_697.
- H+ + NADPH + O2 + Phenylacetyl-CoA -> H2O + NADP+ + Ring 1,2-epoxyphenylacetyl-CoA in the cytosol. Ring 1,2-phenylacetyl-CoA epoxidase (NADPH), encoded by SEED_fig_6666666_289278_peg_1430.
- Ring 1,2-epoxyphenylacetyl-CoA <-> 2-oxepin-2(3H)-ylideneacetyl-CoA in the cytosol. Ring 1,2-epoxyphenylacetyl-CoA isomerase (oxepin-CoA forming), encoded by SEED_fig_6666666_289278_peg_1619.
- 2-oxepin-2(3H)-ylideneacetyl-CoA + 2 H2O + NADP+ -> 3-oxo-5,6-dehydrosuberyl-CoA + 2 H+ + NADPH in the cytosol. Oxepin-CoA hydrolase/ 3-oxo-5,6-dehydrosuberyl-CoA semialdehyde dehydrogenase (NADP+), encoded by SEED_fig_6666666_289278_peg_2322.
- 3-oxo-5,6-dehydrosuberyl-CoA + CoA -> 2,3-dehydroadipyl-CoA + Acetyl-CoA in the cytosol. 3-oxo-5,6-dehydrosuberyl-CoA thiolase (EC 2.3.1.223), encoded by SEED_fig_6666666_289278_peg_107 and SEED_fig_6666666_289278_peg_1619.
- 2,3-dehydroadipyl-CoA + H2O <-> (3S)-3-Hydroxyadipyl-CoA in the cytosol. 2,3-dehydroadipyl-CoA hydratase (EC 4.2.1.17), no gene assigned.
- (3S)-3-Hydroxyadipyl-CoA + NAD+ <-> H+ + NADH + 3-Oxoadipyl-CoA in the cytosol. 3-hydroxyadipyl-CoA dehydrogenase (NAD+) (EC 1.1.1.35), no gene assigned.
- Acetoacetate + Acetyl-CoA -> Acetoacetyl-CoA + Acetate in the cytosol. Acetyl-CoA:acetoacetyl-CoA transferase (EC 2.8.3.8), encoded by SEED_fig_6666666_289278_peg_1051 or SEED_fig_6666666_289278_peg_1052 or (SEED_fig_6666666_289278_peg_1051 and SEED_fig_6666666_289278_peg_1052).
- Acetyl-CoA + Hexanoate (n-C6:0) -> Acetate + Hexanoyl-CoA (n-C6:0CoA) in the cytosol. Acetyl-CoA:hexanoate-CoA transferase (EC 2.8.3.8), encoded by SEED_fig_6666666_289278_peg_1051 or SEED_fig_6666666_289278_peg_1052 or (SEED_fig_6666666_289278_peg_1051 and SEED_fig_6666666_289278_peg_1052).
- H2O + NADP+ + Propanal -> 2 H+ + NADPH + Propionate (n-C3:0) in the cytosol. Aldehyde dehydrogenase (propanal, NADP), encoded by SEED_fig_6666666_289278_peg_2050.
- Allantoate + 2 H+ + 2 H2O -> CO2 + 2 Ammonium + (-)-Ureidoglycolate in the cytosol. Allantoate amidohydrolase (EC 3.5.3.9), encoded by SEED_fig_6666666_289278_peg_3102.
- D-Altronate -> 2-Dehydro-3-deoxy-D-gluconate + H2O in the cytosol. Altronate hydrolase (EC 4.2.1.7), encoded by SEED_fig_6666666_289278_peg_3397.
- 2-Dehydro-3-deoxy-D-gluconate + ATP -> 2-Dehydro-3-deoxy-D-gluconate 6-phosphate + ADP + H+ in the cytosol. 2-dehydro-3-deoxygluconokinase (EC 2.7.1.45), encoded by SEED_fig_6666666_289278_peg_86.
- N-Acetyl-D-mannosamine + ATP -> N-Acetyl-D-mannosamine 6-phosphate + ADP + H+ in the cytosol. N-acetyl-D-mannosamine kinase (EC 2.7.1.60), encoded by SEED_fig_6666666_289278_peg_2505.
- D Arabinose <-> D-Ribulose in the cytosol. L-fucose isomerase (EC 5.3.1.3), encoded by SEED_fig_6666666_289278_peg_536.
- L-Arabinose <-> L-Ribulose in the cytosol. L-arabinose isomerase (EC 5.3.1.4), no gene assigned.
- ATP + L-Ribulose -> ADP + H+ + L-Ribulose 5-phosphate in the cytosol. L-ribulokinase (L-ribulose) (EC 2.7.1.16), encoded by SEED_fig_6666666_289278_peg_1948.
- L-Ribulose 5-phosphate <-> D-Xylulose 5-phosphate in the cytosol. L-ribulose-phosphate 4-epimerase (EC 5.1.3.4), encoded by SEED_fig_6666666_289278_peg_1949 or SEED_fig_6666666_289278_peg_320.
- H2O + 6pgg c -> D-Glucose 6-phosphate + D-Glucose in the cytosol. 6-phospho-beta-glucosidase, no gene assigned.
- H2O + Cyclic diguanosine monophosphate -> H+ + 5-Phosphoguanylyl(3->5)guanosine in the cytosol. 3,5-cyclic-nucleotide phosphodiesterase, encoded by SEED_fig_6666666_289278_peg_1760 or SEED_fig_6666666_289278_peg_230 or SEED_fig_6666666_289278_peg_4018.
- Cytidine + H2O -> Cytosine + D-Ribose in the cytosol. Cytidine hydrolase (EC 3.2.2.8), encoded by SEED_fig_6666666_289278_peg_1608 or SEED_fig_6666666_289278_peg_4314.
- Dihydroxyacetone + Phosphoenolpyruvate -> Dihydroxyacetone phosphate + Pyruvate in the cytosol. Dihydroxyacetone phosphotransferase (EC 2.7.1.121), encoded by SEED_fig_6666666_289278_peg_419 or (SEED_fig_6666666_289278_peg_2507 and SEED_fig_6666666_289278_peg_419).
- ATP + Deoxyribose -> 2-Deoxy-D-ribose 5-phosphate + ADP + H+ in the cytosol. Deoxyribokinase (EC 2.7.1.15), no gene assigned.
- 2-Deoxy-D-ribose 5-phosphate -> Acetaldehyde + Glyceraldehyde 3-phosphate in the cytosol. Deoxyribose-phosphate aldolase (EC 4.1.2.4), encoded by SEED_fig_6666666_289278_peg_439.
- 2-Deoxy-D-ribose 1-phosphate <-> 2-Deoxy-D-ribose 5-phosphate in the cytosol. Phosphopentomutase 2 (deoxyribose) (EC 5.4.2.7), encoded by SEED_fig_6666666_289278_peg_2376.
- Formyl-CoA + Oxalate <-> Formate + Oxalyl-CoA in the cytosol. Formyl-CoA Transferase (EC 2.8.3.16), encoded by SEED_fig_6666666_289278_peg_110 or SEED_fig_6666666_289278_peg_3718 or SEED_fig_6666666_289278_peg_4150.
- ATP + D-Fructose 1-phosphate -> ADP + D-Fructose 1,6-bisphosphate + H+ in the cytosol. Fructose-1-phosphate kinase (EC 2.7.1.56), encoded by SEED_fig_6666666_289278_peg_818.
- Glycerol 2-phosphate + H2O -> Glycerol + Phosphate in the cytosol. Glycerol-2-phosphate phosphatase (EC 3.1.3.19), encoded by SEED_fig_6666666_289278_peg_2024 or SEED_fig_6666666_289278_peg_505.
- D-Galactarate -> 5-Dehydro-4-deoxy-D-glucarate + H2O in the cytosol. Galactarate dehydratase (EC 4.2.1.42), encoded by SEED_fig_6666666_289278_peg_3397.
- 5-Dehydro-4-deoxy-D-glucarate -> 2-Hydroxy-3-oxopropanoate + Pyruvate in the cytosol. 5-dehydro-4-deoxyglucarate aldolase (EC 4.1.2.20), encoded by SEED_fig_6666666_289278_peg_196.
- Hydroxypyruvate <-> 2-Hydroxy-3-oxopropanoate in the cytosol. Hydroxypyruvate isomerase (EC 5.3.1.22), encoded by SEED_fig_6666666_289278_peg_4767.
- 2-Hydroxy-3-oxopropanoate + H+ + NADH <-> (R)-Glycerate + NAD+ in the cytosol. Tartronate semialdehyde reductase (EC 1.1.1.60), encoded by SEED_fig_6666666_289278_peg_111 or SEED_fig_6666666_289278_peg_1788 or SEED_fig_6666666_289278_peg_2989 or SEED_fig_6666666_289278_peg_4764.
- L-Galactonate + NAD+ -> H+ + NADH + D-Tagaturonate in the cytosol. L-galactonate oxidoreductase (EC 1.1.1.), encoded by SEED_fig_6666666_289278_peg_3395.
- D-Altronate + NAD+ <-> H+ + NADH + D-Tagaturonate in the cytosol. Tagaturonate reductase (EC 1.1.1.58), encoded by SEED_fig_6666666_289278_peg_3396.
- D-Galactonate -> 2-Dehydro-3-deoxy-D-galactonate + H2O in the cytosol. Galactonate dehydratase (EC 4.2.1.6), encoded by SEED_fig_6666666_289278_peg_114 or SEED_fig_6666666_289278_peg_3987.
- 2-Dehydro-3-deoxy-D-galactonate + ATP -> 2-Dehydro-3-deoxy-D-galactonate 6-phosphate + ADP + H+ in the cytosol. 2-dehydro-3-deoxygalactonokinase (EC 2.7.1.58), encoded by SEED_fig_6666666_289278_peg_3986.
- ATP + D-Galactose <-> ADP + Alpha-D-Galactose 1-phosphate + H+ in the cytosol. Galactokinase (EC 2.7.1.6), no gene assigned.
- Galactitol 1-phosphate + NAD+ <-> H+ + NADH + D-Tagatose 6-phosphate in the cytosol. Galactitol-1-phosphate dehydrogenase (EC 1.1.1.251, 1.1.1.), encoded by SEED_fig_6666666_289278_peg_3067.
- ATP + D-Tagatose 6-phosphate -> ADP + H+ + D-Tagatose 1,6-biphosphate in the cytosol. Phosphofructokinase (EC 2.7.1.56), encoded by SEED_fig_6666666_289278_peg_1373 or SEED_fig_6666666_289278_peg_818.
- D-Glucuronate <-> D-Fructuronate in the cytosol. Glucuronate isomerase (D-glucuronate) (EC 5.3.1.12), no gene assigned.
- D-Mannonate + NAD+ <-> D-Fructuronate + H+ + NADH in the cytosol. Mannonate oxidoreductase (EC 1.1.1.57), encoded by SEED_fig_6666666_289278_peg_3875.
- ATP + D-Mannose -> ADP + H+ + D-Mannose 6-phosphate in the cytosol. Hexokinase (D-mannose:ATP) (EC 2.7.1.7), no gene assigned.
- D-Mannose 1-phosphate <-> D-Mannose 6-phosphate in the cytosol. Phosphomannomutase (EC 5.4.2.8), encoded by SEED_fig_6666666_289278_peg_2156 or SEED_fig_6666666_289278_peg_4568.
- H+ + Hydroxypyruvate + NADH -> (R)-Glycerate + NAD+ in the cytosol. Hydroxypyruvate reductase (NADH) (EC 1.1.1.81), encoded by SEED_fig_6666666_289278_peg_1029 or SEED_fig_6666666_289278_peg_1449 or SEED_fig_6666666_289278_peg_3972 or SEED_fig_6666666_289278_peg_475.
- H+ + Hydroxypyruvate + NADPH -> (R)-Glycerate + NADP+ in the cytosol. Hydroxypyruvate reductase (NADPH) (EC 1.1.1.81), encoded by SEED_fig_6666666_289278_peg_1029 or SEED_fig_6666666_289278_peg_3972.
- Myo-Inositol + NADP+ <-> H+ + NADPH + 2-Inosose in the cytosol. Ketoinositol reductase, encoded by SEED_fig_6666666_289278_peg_3040.
- H2O + Lactose -> D-Galactose + D-Glucose in the periplasm. B-galactosidase (EC 3.2.1.23), no gene assigned.
- L-Lyxose -> L-Xylulose in the cytosol. Lyxose isomerase (EC 5.3.1.-), encoded by SEED_fig_6666666_289278_peg_4431.
- ATP + L-Xylulose -> ADP + H+ + L-Xylulose 5-phosphate in the cytosol. L-xylulokinase (EC 2.7.1.53), encoded by SEED_fig_6666666_289278_peg_1948.
- L-Xylulose 5-phosphate -> L-Ribulose 5-phosphate in the cytosol. L-xylulose 5-phosphate 3-epimerase (EC 5.1.3.22), encoded by SEED_fig_6666666_289278_peg_1949.
- D-Mannitol 1-phosphate + NAD+ <-> D-Fructose 6-phosphate + H+ + NADH in the cytosol. Mannitol-1-phosphate 5-dehydrogenase (EC 1.1.1.17), no gene assigned.
- NAD+ + D-Sorbitol 6-phosphate <-> D-Fructose 6-phosphate + H+ + NADH in the cytosol. Sorbitol-6-phosphate dehydrogenase (EC 1.1.1.140), encoded by SEED_fig_6666666_289278_peg_4432.
- 2-Methylcitrate -> Cis-2-Methylaconitate + H2O in the cytosol. 2-methylcitrate dehydratase (EC 4.2.1.79), no gene assigned.
- Cis-2-Methylaconitate + H2O <-> Methylisocitrate in the cytosol. 2-methylisocitrate dehydratase (EC 4.2.1.99), encoded by SEED_fig_6666666_289278_peg_2945 or SEED_fig_6666666_289278_peg_370.
- D-Mannonate -> 2-Dehydro-3-deoxy-D-gluconate + H2O in the cytosol. D-mannonate hydrolyase (EC 4.2.1.8), encoded by SEED_fig_6666666_289278_peg_3876.
- 2-Oxobutanoate + CoA -> Formate + Propanoyl-CoA in the cytosol. 2-Oxobutanoate formate lyase (EC 2.3.1.54), encoded by SEED_fig_6666666_289278_peg_2092.
- 2-Phosphoglycolate + H2O -> Glycolate + Phosphate in the cytosol. Phosphoglycolate phosphatase (EC 3.1.3.18), encoded by SEED_fig_6666666_289278_peg_1633 or SEED_fig_6666666_289278_peg_3412 or SEED_fig_6666666_289278_peg_626 or SEED_fig_6666666_289278_peg_711.
- Glycolate + Ubiquinone-8 -> Glyoxylate + Ubiquinol-8 in the cytosol. Glycolate oxidase, encoded by SEED_fig_6666666_289278_peg_1268 or (SEED_fig_6666666_289278_peg_1268 and SEED_fig_6666666_289278_peg_1269) or (SEED_fig_6666666_289278_peg_1268 and SEED_fig_6666666_289278_peg_1269 and SEED_fig_6666666_289278_peg_1271).
- Glycolate + Menaquinone 8 -> Glyoxylate + Menaquinol 8 in the cytosol. Glycolate oxidase, encoded by SEED_fig_6666666_289278_peg_1268 or SEED_fig_6666666_289278_peg_3977 or (SEED_fig_6666666_289278_peg_1268 and SEED_fig_6666666_289278_peg_1269) or (SEED_fig_6666666_289278_peg_1268 and SEED_fig_6666666_289278_peg_1269 and SEED_fig_6666666_289278_peg_1271).
- 2-Demethylmenaquinone 8 + Glycolate -> 2-Demethylmenaquinol 8 + Glyoxylate in the cytosol. Glycolate oxidase, encoded by SEED_fig_6666666_289278_peg_1268 or (SEED_fig_6666666_289278_peg_1268 and SEED_fig_6666666_289278_peg_1269) or (SEED_fig_6666666_289278_peg_1268 and SEED_fig_6666666_289278_peg_1269 and SEED_fig_6666666_289278_peg_1271).
- L-Rhamnose <-> L-Rhamnulose in the cytosol. L-rhamnose isomerase (EC 5.3.1.14), encoded by SEED_fig_6666666_289278_peg_4431.
- ATP + L-Rhamnulose -> ADP + H+ + L-Rhamnulose 1-phosphate in the cytosol. Rhamnulokinase (EC 2.7.1.5), no gene assigned.
- H2O + Sucrose -> D-Fructose + D-Glucose in the cytosol. Sucrose hydrolyzing enzyme (EC 3.2.1.48), encoded by SEED_fig_6666666_289278_peg_156.
- ATP + D-Fructose -> ADP + D-Fructose 6-phosphate + H+ in the cytosol. Hexokinase (D-fructose:ATP) (EC 2.7.1.4), encoded by SEED_fig_6666666_289278_peg_1830 or SEED_fig_6666666_289278_peg_2462.
- H2O + Alpha,alpha'-Trehalose 6-phosphate -> D-Glucose 6-phosphate + D-Glucose in the cytosol. Trehalose-6-phosphate hydrolase (EC 3.2.1.93), encoded by SEED_fig_6666666_289278_peg_156.
- H2O + Alpha,alpha'-Trehalose 6-phosphate -> Phosphate + Trehalose in the cytosol. Trehalose-phosphatase (EC 3.1.3.12), encoded by SEED_fig_6666666_289278_peg_3668.
- UDPglucose <-> UDPgalactose in the cytosol. UDPglucose 4-epimerase (EC 5.1.3.2), encoded by SEED_fig_6666666_289278_peg_1221 or SEED_fig_6666666_289278_peg_1463 or SEED_fig_6666666_289278_peg_2898 or SEED_fig_6666666_289278_peg_4610 or SEED_fig_6666666_289278_peg_612.
- H2O + Uridine -> D-Ribose + Uracil in the cytosol. Uridine hydrolase (EC 3.2.2.3), encoded by SEED_fig_6666666_289278_peg_1608 or SEED_fig_6666666_289278_peg_4314.
- D-Xylose <-> D-Xylulose in the cytosol. Xylose isomerase (EC 5.3.1.5), no gene assigned.
- ATP + D-Xylulose -> ADP + H+ + D-Xylulose 5-phosphate in the cytosol. Xylulokinase (EC 2.7.1.17), encoded by SEED_fig_6666666_289278_peg_1948 or SEED_fig_6666666_289278_peg_3260 or SEED_fig_6666666_289278_peg_4050.
- Gamma-glutamyl-gamma-butyraldehyde + H2O + NADP+ <-> Gamma-glutamyl-gamma aminobutyric acid + 2 H+ + NADPH in the cytosol. Gamma-glutamyl-gamma aminobutyric acid dehydrogenase (EC 1.2.1.-), encoded by SEED_fig_6666666_289278_peg_3326 or SEED_fig_6666666_289278_peg_484.
- Gamma-glutamyl-gamma aminobutyric acid + H2O -> 4-Aminobutanoate + L-Glutamate in the cytosol. Gamma-glutamyl-gamma-aminobutyric acid hydrolase (EC 3.5.1.94), encoded by SEED_fig_6666666_289278_peg_2756.
- ATP + L-Glutamate + Putrescine -> ADP + Gamma-glutamyl-putrescine + H+ + Phosphate in the cytosol. Gamma glutamyl putrescine synthase (EC 6.3.1.11), encoded by SEED_fig_6666666_289278_peg_4493.
- Gamma-glutamyl-putrescine + H2O + O2 -> Gamma-glutamyl-gamma-butyraldehyde + Hydrogen peroxide + Ammonium in the cytosol. Gamma glutamyl putrescine oxidase, encoded by SEED_fig_6666666_289278_peg_725.

Subsystem: Alternate Carbon Metabolism